Cardiolipin Biosynthesis CL(18:0/18:2(9Z,12Z)/20:3(11Z,14Z,17Z)/18:1(9Z)) (SMP0650159)

Organism: Rattus norvegicus
Category: Metabolite Pathway / Metabolic

Summary:
Cardiolipin (CL) is an important component of the inner mitochondrial membrane where it constitutes about 20% of the total lipid composition. It is essential for the optimal function of numerous enzymes that are involved in mitochondrial energy metabolism (Wikipedia). Cardiolipin biosynthesis occurs mainly in the mitochondria, but there also exists an alternative synthesis route for CDP-diacylglycerol that takes place in the endoplasmic reticulum. This second route may supplement this pathway. All membrane-localized enzymes are coloured dark green in the image. First, dihydroxyacetone phosphate (or glycerone phosphate) from glycolysis is used by the cytosolic enzyme glycerol-3-phosphate dehydrogenase [NAD(+)] to synthesize sn-glycerol 3-phosphate. Second, the mitochondrial outer membrane enzyme glycerol-3-phosphate acyltransferase esterifies an acyl-group to the sn-1 position of sn-glycerol 3-phosphate to form 1-acyl-sn-glycerol 3-phosphate (lysophosphatidic acid or LPA). Third, the enzyme 1-acyl-sn-glycerol-3-phosphate acyltransferase converts LPA into phosphatidic acid (PA or 1,2-diacyl-sn-glycerol 3-phosphate) by esterifying an acyl-group to the sn-2 position of the glycerol backbone. PA is then transferred to the inner mitochondrial membrane to continue cardiolipin synthesis. Fourth, magnesium-dependent phosphatidate cytidylyltransferase catalyzes the conversion of PA into CDP-diacylglycerol. Fifth, CDP-diacylglycerol--glycerol-3-phosphate 3-phosphatidyltransferase synthesizes phosphatidylglycerophosphate (PGP). Sixth, phosphatidylglycerophosphatase and protein-tyrosine phosphatase dephosphorylates PGP to form phosphatidylglycerol (PG). Last, cardiolipin synthase catalyzes the synthesis of cardiolipin by transferring a phosphatidyl group from a second CDP-diacylglycerol to PG. It requires a divalent metal cation cofactor.